SRR9205748.asm1 (Gibbons-Lab/2021_microbiome_course_data): Mannan Metabolism
Organism: an organism or community that the file does not name
3 reactions and 1 gene.
The model file names no subsystems; reactions are grouped by the subsystem or pathway that their identifiers have in BiGG, VMH, KEGG or MetaCyc, so a group may be only a fragment of its pathway.

1. Mannase (MANA3)
   H2O + Mannotetraose -> D-Mannose + Mannotriose (beta-1,4)  (cytosol)
   Genes: k141_5_126

2. Mannase (MANA2)
   H2O + Mannotriose (beta-1,4) -> D-Mannose + Mannobiose (beta-1,4)  (cytosol)
   Genes: k141_5_126

3. Mannase (MANA1)
   H2O + Mannobiose (beta-1,4) -> 2 D-Mannose  (cytosol)
   Genes: k141_5_126